Path2Models BMID000000141624: Cysteine and methionine metabolism
Organism: Caldivirga maquilingensis (strain ATCC 700844 / DSM 13496 / JCM 10307 / IC-167)
31 reactions and 39 genes.
The model assigns no subsystems; reactions are grouped by the KEGG pathway of their KEGG reaction, so a group may be only a fragment of its pathway. Arrows are two-way because the pipeline did not curate directions.

1. ATP:L-aspartate 4-phosphotransferase (MNXR861_i), EC 2.7.2.4
   ATP + L-aspartate(1-) ⇌ 4-phosphonato-L-aspartic acid(2-) + ADP  (intracellular)
   Genes: CMAQ_RS00045 [Cmaq_0009] or MetaCyc_GH9M_1023_MONOMER or MetaCyc_GH9M_9_MONOMER

2. L-Aspartate-4-semialdehyde:NADP+ oxidoreductase (phosphorylating) (MNXR832_i), EC 1.2.1.11
   H(+) + 4-phosphonato-L-aspartic acid(2-) + NADPH ⇌ L-aspartate 4-semialdehyde + NADP(+) + phosphate  (intracellular)
   Genes: asd [Cmaq_0008] or MetaCyc_GH9M_8_MONOMER

3. L-Homoserine:NAD+ oxidoreductase (MNXR3044_i), EC 1.1.1.3
   H(+) + NADH(2-) + L-aspartate 4-semialdehyde ⇌ L-homoserine zwitterion + NAD(+)  (intracellular)
   Genes: CMAQ_RS03725 [Cmaq_0731]

4. L-homoserine:NADP+ oxidoreductase (MNXR3045_i), EC 1.1.1.3
   H(+) + L-aspartate 4-semialdehyde + NADPH ⇌ L-homoserine zwitterion + NADP(+)  (intracellular)
   Genes: CMAQ_RS03725 [Cmaq_0731] or MetaCyc_GH9M_748_MONOMER

5. S-methyl-5'-thioadenosine:phosphate S-methyl-5-thio-alpha-D-ribosyl-transferase (MNXR3639_i), EC 2.4.2.28
   adenine + S-methyl-5-thio-alpha-D-ribose 1-phosphate(2-) ⇌ 5'-S-methyl-5'-thioadenosine + phosphate  (intracellular)
   Genes: CMAQ_RS07950 [Cmaq_1546] or CMAQ_RS08105 [Cmaq_1577] or MetaCyc_GH9M_1614_MONOMER

6. S-adenosylmethioninamine:putrescine 3-aminopropyltransferase (MNXR4892_i), EC 2.5.1.16
   H(+) + spermidine(3+) + 5'-S-methyl-5'-thioadenosine ⇌ putrescine + S-adenosylmethioninaminium  (intracellular)
   Genes: CMAQ_RS01955 [Cmaq_0383] or speE [Cmaq_1107] or MetaCyc_GH9M_1131_MONOMER

7. S-adenosyl-L-methionine carboxy-lyase [(5-deoxy-5-adenosyl)(3-aminopropyl)methylsulfonium-forming] (MNXR484_i), EC 4.1.1.50
   H(+) + S-adenosyl-L-methionine ⇌ CO(2) + S-adenosylmethioninaminium  (intracellular)
   Genes: speD [Cmaq_0309] or speD [Cmaq_0451] or MetaCyc_GH9M_317_MONOMER or MetaCyc_GH9M_462_MONOMER

8. S-adenosylmethioninamine:spermidine 3-aminopropyltransferase (MNXR4895_i), EC 2.5.1.16, 2.5.1.22
   H(+) + 5'-S-methyl-5'-thioadenosine + spermine(4+) ⇌ spermidine(3+) + S-adenosylmethioninaminium  (intracellular)
   Genes: CMAQ_RS01955 [Cmaq_0383] or speE [Cmaq_1107] or MetaCyc_GH9M_393_MONOMER

9. L-cysteate:2-oxoglutarate aminotransferase (MNXR31786_i), EC 2.6.1.1
   2-oxoglutarate + L-cysteate(1-) ⇌ 3-sulfonatopyruvate(2-) + L-glutamate  (intracellular)
   Genes: CMAQ_RS00655 [Cmaq_0127] or CMAQ_RS01655 [Cmaq_0323] or CMAQ_RS03275 [Cmaq_0643] or CMAQ_RS05565 [Cmaq_1088] or MetaCyc_GH9M_331_MONOMER

10. 3-sulfino-L-alanine:2-oxoglutarate aminotransferase (MNXR54915_i), EC 2.6.1.-, 2.6.1.1
   2-oxoglutarate + 3-sulfino-L-alanine ⇌ 3-sulfinyl-pyruvate + L-glutamate  (intracellular)
   Genes: CMAQ_RS00655 [Cmaq_0127] or CMAQ_RS01655 [Cmaq_0323] or CMAQ_RS03275 [Cmaq_0643] or CMAQ_RS05565 [Cmaq_1088]

11. L-Cysteine:2-oxoglutarate aminotransferase (MNXR30967_i), EC 2.6.1.1, 2.6.1.3
   2-oxoglutarate + L-cysteine zwitterion ⇌ 3-mercaptopyruvate + L-glutamate  (intracellular)
   Genes: CMAQ_RS00655 [Cmaq_0127] or CMAQ_RS01655 [Cmaq_0323] or CMAQ_RS03275 [Cmaq_0643] or CMAQ_RS05565 [Cmaq_1088]

12. 3-Mercaptopyruvate:cyanide sulfurtransferase (MNXR5885_i), EC 2.8.1.2
   pyruvate + trioxidosulfanidosulfate(1-) ⇌ 3-mercaptopyruvate + HSO(3)(-)  (intracellular)
   Genes: CMAQ_RS03005 [Cmaq_0591]

13. L-cysteine:2-oxoglutarate aminotransferase (MNXR1357_i), EC 2.6.1.1
   2-oxoglutarate + L-cysteine zwitterion ⇌ 3-mercaptopyruvate + glutamate(1-)  (intracellular)
   Genes: CMAQ_RS00655 [Cmaq_0127] or CMAQ_RS01655 [Cmaq_0323] or CMAQ_RS03275 [Cmaq_0643] or CMAQ_RS05565 [Cmaq_1088]

14. 3-sulfolactate bisulfite-lyase (MNXR11714_i), EC 4.4.1.24
   pyruvate + HSO(3)(-) ⇌ 3-sulfonatolactate(2-)  (intracellular)
   Genes: CMAQ_RS05830 [Cmaq_1140] or CMAQ_RS05835 [Cmaq_1141]

15. O-acetyl-L-homoserine acetate-lyase (L-homocysteine forming) (MNXR14935_i), EC 2.5.1.49
   H(+) + thioredoxin + trioxidosulfanidosulfate(1-) + O-acetyl-L-homoserine zwitterion ⇌ homocysteine zwitterion + thioredoxin disulfide + acetate + HSO(3)(-)  (intracellular)
   Genes: CMAQ_RS07005 [Cmaq_1364]

16. O3-acetyl-L-serine:hydrogen-sulfide 2-amino-2-carboxyethyltransferase (MNXR30965_i), EC 2.5.1.47, 2.5.1.49, 2.5.1.65, 4.2.99.8
   acetate + L-cysteine zwitterion ⇌ O-acetyl-L-serine zwitterion + hydrogen sulfide  (intracellular)
   Genes: CMAQ_RS08190 [Cmaq_1593]

17. O4-succinyl-L-homoserine:hydrogen sulfide S-(3-amino-3-carboxypropyl)transferase (MNXR32404_i), EC 2.5.1.-, 2.5.1.48, 4.2.99.9
   O-succinyl-L-homoserinate(1-) + hydrogen sulfide ⇌ homocysteine zwitterion + succinate(2-)  (intracellular)
   Genes: CMAQ_RS07005 [Cmaq_1364]

18. 5-Methyltetrahydropteroyltri-L-glutamate:L-homocysteine S-methyltransferase (MNXR7613_i), EC 2.1.1.14
   homocysteine zwitterion + 5-methyltetrahydropteroyltri-L-glutamate(4-) ⇌ tetrahydropteroyltri-L-glutamate(4-) + L-methionine zwitterion  (intracellular)
   Genes: CMAQ_RS02975 [Cmaq_0585] or CMAQ_RS05010 [Cmaq_0981] or MetaCyc_GH9M_599_MONOMER or MetaCyc_GH9M_1002_MONOMER

19. ATP:L-methionine S-adenosyltransferase (MNXR3487_i), EC 2.5.1.6
   H2O + ATP + L-methionine zwitterion ⇌ diphosphate(3-) + S-adenosyl-L-methionine + phosphate  (intracellular)
   Genes: CMAQ_RS04410 [Cmaq_0865] or MetaCyc_GH9M_885_MONOMER

20. S-Adenosyl-L-methionine:DNA (cytosine-5-)-methyltransferase (MNXR59724_i), EC 2.1.1.37
   H(+) + a DNA 5-methylcytosine + S-adenosyl-L-homocysteine ⇌ DNA-Cytosines + S-adenosyl-L-methionine  (intracellular)
   Genes: CMAQ_RS07115 [Cmaq_1383] or MetaCyc_GH9M_1420_MONOMER

21. S-Adenosyl-L-methionine:L-homocysteine S-methyltransferase (MNXR2929_i), EC 2.1.1.-, 2.1.1.10
   H(+) + S-adenosyl-L-homocysteine + L-methionine zwitterion ⇌ homocysteine zwitterion + S-adenosyl-L-methionine  (intracellular)
   Genes: CMAQ_RS02975 [Cmaq_0585] or CMAQ_RS05010 [Cmaq_0981]

22. S-Adenosyl-L-homocysteine hydrolase (MNXR578_i), EC 3.3.1.1
   S-adenosyl-L-homocysteine + H2O ⇌ homocysteine zwitterion + adenosine  (intracellular)
   Genes: ahcY [Cmaq_1666] or MetaCyc_GH9M_1703_MONOMER

23. 5-Methyltetrahydrofolate:L-homocysteine S-methyltransferase (MNXR3495_i), EC 2.1.1.13, 2.1.1.14
   L-methionine zwitterion + (6S)-5,6,7,8-tetrahydrofolate ⇌ homocysteine zwitterion + 5-methyltetrahydrofolate(2-)  (intracellular)
   Genes: CMAQ_RS02975 [Cmaq_0585] or CMAQ_RS05010 [Cmaq_0981] or MetaCyc_GH9M_599_MONOMER or MetaCyc_GH9M_1002_MONOMER

24. Trimethylaminoacetate:L-homosysteine S-methyltransferase (MNXR949_i), EC 2.1.1.5
   homocysteine zwitterion + betaine ⇌ N,N-dimethylglycine zwitterion + L-methionine zwitterion  (intracellular)
   Genes: CMAQ_RS02975 [Cmaq_0585] or CMAQ_RS05010 [Cmaq_0981]

25. O-acetyl-L-homoserine:hydrogen sulfide S-(3-amino-3-carboxypropyl)transferase (MNXR30666_i), EC 2.5.1.49, 4.2.99.10, 4.2.99.8
   O-acetyl-L-homoserine zwitterion + hydrogen sulfide ⇌ homocysteine zwitterion + acetate  (intracellular)
   Genes: CMAQ_RS07005 [Cmaq_1364] or MetaCyc_GH9M_599_MONOMER or MetaCyc_GH9M_1002_MONOMER

26. O-Acetyl-L-homoserine succinate-lyase (adding cysteine) (MNXR3488_i), EC 2.5.1.48, 2.5.1.49, 4.2.99.9
   H(+) + acetate + L-cystathionine dizwitterion ⇌ L-cysteine zwitterion + O-acetyl-L-homoserine zwitterion  (intracellular)
   Genes: CMAQ_RS07005 [Cmaq_1364]

27. O-Succinyl-L-homoserine succinate-lyase (adding cysteine) (MNXR4843_i), EC 2.5.1.48, 4.2.99.9
   H(+) + succinate(2-) + L-cystathionine dizwitterion ⇌ L-cysteine zwitterion + O-succinyl-L-homoserinate(1-)  (intracellular)
   Genes: CMAQ_RS07005 [Cmaq_1364] or MetaCyc_GH9M_1398_MONOMER

28. O-Succinyl-L-homoserine succinate-lyase (deaminating; 2-oxobutanoate-forming) (MNXR4845_i), EC 2.5.1.48, 4.2.99.9
   H(+) + H2O + O-succinyl-L-homoserinate(1-) ⇌ 2 H(+) + NH4(+) + 2-oxobutanoate + succinate(2-)  (intracellular)
   Genes: CMAQ_RS07005 [Cmaq_1364] or MetaCyc_GH9M_1398_MONOMER

29. S-(5-deoxy-D-ribos-5-yl)-L-homocysteine homocysteine-lyase [(4S)-4,5-dihydroxypentan-2,3-dione-forming] (MNXR4623_i), EC 4.4.1.21
   homocysteine zwitterion + (S)-4,5-dihydroxypentane-2,3-dione ⇌ S-(5-deoxy-D-ribos-5-yl)-L-homocysteine zwitterion  (intracellular)

30. S-Adenosyl-L-homocysteine homocysteinylribohydrolase (MNXR579_i), EC 3.2.2.9
   adenine + S-(5-deoxy-D-ribos-5-yl)-L-homocysteine zwitterion ⇌ S-adenosyl-L-homocysteine + H2O  (intracellular)

31. 5-Methylthio-5-deoxy-D-ribose-1-phosphate ketol-isomerase (MNXR3650_i), EC 5.3.1.23
   S-methyl-5-thio-alpha-D-ribose 1-phosphate(2-) ⇌ S-methyl-5-thio-D-ribulose 1-phosphate(2-)  (intracellular)
   Genes: MetaCyc_GH9M_407_MONOMER

Genes: CMAQ_RS00045, MetaCyc_GH9M_1023_MONOMER, MetaCyc_GH9M_9_MONOMER, asd, MetaCyc_GH9M_8_MONOMER, CMAQ_RS03725, MetaCyc_GH9M_748_MONOMER, CMAQ_RS07950, CMAQ_RS08105, MetaCyc_GH9M_1614_MONOMER, CMAQ_RS01955, speE, MetaCyc_GH9M_1131_MONOMER, speD, MetaCyc_GH9M_317_MONOMER, MetaCyc_GH9M_462_MONOMER, CMAQ_RS02975, CMAQ_RS05010, MetaCyc_GH9M_599_MONOMER, MetaCyc_GH9M_1002_MONOMER, CMAQ_RS04410, MetaCyc_GH9M_885_MONOMER, ahcY, MetaCyc_GH9M_1703_MONOMER, CMAQ_RS07115, MetaCyc_GH9M_1420_MONOMER, CMAQ_RS07005, CMAQ_RS08190, CMAQ_RS00655, CMAQ_RS01655, CMAQ_RS03275, CMAQ_RS05565, MetaCyc_GH9M_331_MONOMER, CMAQ_RS05830, CMAQ_RS05835, CMAQ_RS03005, MetaCyc_GH9M_1398_MONOMER, MetaCyc_GH9M_393_MONOMER, MetaCyc_GH9M_407_MONOMER